gapfilled (petemeng/metagenomics-best-practices): Cofactor and Prosthetic Group Metabolism
Organism: an organism or community that the file does not name
8 reactions and 7 genes.
The model file names no subsystems; reactions are grouped by the subsystem or pathway that their identifiers have in BiGG, VMH, KEGG or MetaCyc, so a group may be only a fragment of its pathway.

1. ATP:GTP 3'-diphosphotransferase (GTPDPK_1), EC 2.7.6.5
   ATP + GTP -> AMP + Guanosine 3'-diphosphate 5'-triphosphate + H+  (cytosol)
   Genes: SGB_024__k141_54566_41
   Rhea 22088, 22089; KEGG R00429; MetaNetX MNXR100457

2. Nucleotide phosphatase (NP1_1)
   Nicotinate D-ribonucleoside + Phosphate <-> Nicotinate + Alpha-D-Ribose 1-phosphate + H+  (cytosol)

3. Hydrogen peroxide reductase (thioredoxin) (THIORDXi), EC 1.11.1.15, 1.11.1.16
   Hydrogen peroxide + Reduced thioredoxin -> 2 H2O + Oxidized thioredoxin  (cytosol)
   Genes: SGB_024__k141_41027_15 or SGB_024__k141_52564_31
   MetaNetX MNXR104815

4. Glycine-cleavage complex (GCCa_1)
   GcvH N6-(lipoyl)lysine + Glycine + H+ -> CO2 + S-Aminomethyldihydrolipoylprotein (gcvH)  (cytosol)
   Genes: SGB_024__k141_55716_35 and SGB_024__k141_55716_36 and SGB_024__k141_55716_37

5. Glycine cleavage complex (GCCb_1)
   S-Aminomethyldihydrolipoylprotein (gcvH) + 5,6,7,8-Tetrahydrofolate -> Dihydrolipolprotein (gcvH) + 5,10-Methylenetetrahydrofolate + Ammonium  (cytosol)
   Genes: SGB_024__k141_55716_35

6. Glycine-cleavage complex (GCCc_1)
   Dihydrolipolprotein (gcvH) + NAD+ <-> GcvH N6-(lipoyl)lysine + H+ + NADH  (cytosol)
   Genes: SGB_024__k141_55716_35

7. GcvH-L complex ADP ribosylation (GCVHADPr)
   N-Lipoyl gcvh-L protein + NAD+ -> N-Lipoyl ADP-ribose gcvh-L protein + Nicotinamide  (cytosol)

8. GcvH-L complex reverse ADP ribosylation (GCVHRADPr)
   N-Lipoyl ADP-ribose gcvh-L protein + H2O -> ADPribose + N-Lipoyl gcvh-L protein + H+  (cytosol)
   Genes: SGB_024__k141_44623_25

Genes: SGB_024__k141_55716_35, SGB_024__k141_55716_36, SGB_024__k141_55716_37, SGB_024__k141_44623_25, SGB_024__k141_54566_41, SGB_024__k141_41027_15, SGB_024__k141_52564_31